AGORA2 Escherichia coli KTE33: Reactions with no subsystem
Organism: Escherichia coli KTE33
41 reactions and 19 genes.

1. ATP synthase (four protons for one ATP), periplasmatic
   ADP [cytosol] + 4 H+ [periplasm] + phosphate [cytosol] → ATP [cytosol] + H2O [cytosol] + 3 H+ [cytosol]

2. cytochrome oxidase bd (ubiquinol-8: 2 protons), periplasmatic
   2 H+ [cytosol] + 0.5 O2 [cytosol] + Ubiquinol-8 [cytosol] → H2O [cytosol] + 2 H+ [periplasm] + Ubiquinone-8 [cytosol]

3. formate dehydrogenase (quinone-8: 2 protons), periplasmatic
   Formate [cytosol] + 3 H+ [cytosol] + Ubiquinone-8 [cytosol] → CO2 [cytosol] + 2 H+ [periplasm] + Ubiquinol-8 [cytosol]

4. FMNH2-dependent monooxygenase, EC 1.14.14.5
   Reduced FMN + Isethionic acid + O2 → FMN + glycolaldehyde + H2O + H+ + Sulfite  (cytosol)
   Genes: WP_016158007.1 or WEW_RS20855

5. FMNH2-dependent monooxygenase (methanesulfonate), EC 1.14.14.34, 1.14.14.5, 1.14.14.
   Reduced FMN + methanesulfonate + O2 → formaldehyde + FMN + H2O + H+ + Sulfite  (cytosol)
   Genes: WEW_RS20855 or WP_016158007.1

6. FMNH2-dependent monooxygenase (ethanesulfonate)
   ethanesulfonate + Reduced FMN + O2 → Acetaldehyde + FMN + H2O + H+ + Sulfite  (cytosol)
   Genes: WP_016158007.1 or WEW_RS20855

7. FMNH2-dependent monooxygenase (butanesulfonate), EC 1.14.14.5
   butanesulfonate + Reduced FMN + O2 → Butanal + FMN + H2O + H+ + Sulfite  (cytosol)
   Genes: WP_016158007.1 or WEW_RS20855

8. FMN-dependent monooxygenase (hexanesulfonate)
   Reduced FMN + hexanesulfonate + O2 → FMN + H2O + H+ + hexanal + Sulfite  (cytosol)
   Genes: WP_016158007.1 or WEW_RS20855

9. FMNH2-dependent monooxygenase (sulfoacetate)
   Reduced FMN + O2 + sulfoacetate → FMN + glyoxylate + H2O + H+ + Sulfite  (cytosol)
   Genes: WP_016158007.1 or WEW_RS20855

10. Fe2 NAD oxidoreductase
   2 Fe2+ + H+ + NAD+ ⇌ 2 Fe3+ + NADH  (cytosol)
   Genes: WEW_RS10910

11. bio1
   0.0030965 10-Formyltetrahydrofolate + 0.0030965 2-Demethylmenaquinone 8 + 0.0030965 5-Methyltetrahydrofolate + 0.0030965 acyl carrier protein + 0.025011 Peptidoglycan polymer (n subunits) + 0.0030965 Adenosylcobalamin + 0.42793 L-alanine + 0.0030965 S-Adenosyl-L-methionine + 0.2467 L-arginine + 0.20083 L-asparagine + 0.20083 L-aspartate + 40.1102 ATP + 0.0030965 calcium(2+) + 0.0030965 Chloride + 0.010648 cardiolipin (tetraoctadecanoyl, n-C18:0) + 0.010648 cardiolipin (14-methyl-hexadecanoyl, anteiso-C17) + 0.010648 cardiolipin (15-methyl-hexadecanoyl, iso-C17) + 0.0030965 CoA + 0.0030965 Co2+ + 0.025011 core oligosaccharide lipid A + 0.084104 CTP + 0.0030965 Cu2+ + 0.076147 L-cysteine + 0.015476 dATP + 0.016565 dCTP + 0.016565 dGTP + DNA replication + 0.02504 dTDP-L-rhamnose + 0.015476 dTTP + 0.0030965 FAD + 0.0030965 Fe2+ + 0.0030965 Fe3+ + 0.21909 L-glutamine + 0.21909 L-glutamate + 0.50987 Glycine + 0.0030965 Reduced glutathione + 0.13541 GTP + 35.5403 H2O + 0.079264 L-histidine + 0.2418 L-isoleucine + 0.0030965 potassium + 0.02504 KDO(2)-lipid IV(A) with laurate + 0.37539 L-leucine + 0.28544 L-lysine + 0.1278 L-methionine + 0.0030965 magnesium + 0.0030965 Mn2+ + 0.0030965 Menaquinone 8 + 0.0030965 NAD+ + 0.0030965 NADP+ + 0.010648 phosphatidylethanolamine (dioctadecanoyl, n-C18:0) + 0.010648 Phosphatidylethanolamine (14-methyl-hexadecanoyl, anteiso-C17) + 0.010648 Phosphatidylethanolamine (15-methyl-hexadecanoyl, iso-C17) + 0.010648 Phosphatidylglycerol (dioctadecanoyl, n-C18:0) + 0.010648 Phosphatidylglycerol (14-methyl-hexadecanoyl, anteiso-C17) + 0.010648 Phosphatidylglycerol (15-methyl-hexadecanoyl, iso-C17) + 0.15452 L-phenylalanine + 0.0030965 Protoheme + 0.18435 L-proline + Protein biosynthesis + 0.0030965 Putrescine + 0.0030965 Pyridoxal 5-phosphate + 0.0030965 Ubiquinone-8 + 0.0030965 Riboflavin + RNA transcription + 0.17946 L-serine + 0.0030965 Siroheme + 0.0030965 sulfate + 0.0030965 Spermidine + 0.0030965 5,6,7,8-Tetrahydrofolate + 0.0030965 Thiamine diphosphate + 0.21107 L-threonine + 0.047202 L-tryptophan + 0.12068 L-tyrosine + 0.025011 Undecaprenyl diphosphate + 0.090832 UTP + 0.35223 L-valine + 0.0030965 Zinc → 0.025011 Peptidoglycan polymer (n-1 subunits) + 40 ADP + 0.0030965 apoprotein + Produced biomass + 0.0030965 Cobinamide + 0.0030965 5,6-Dimethylbenzimidazole + 40 H+ + 39.9969 phosphate + 0.4846 Diphosphate  (cytosol)

12. flavin reductase (NAD), EC 1.5.1.36, 1.5.1.41
   H+ + NADH + Riboflavin → NAD+ + Reduced riboflavin  (cytosol)
   Genes: WEW_RS09730

13. frdo, EC 1.18.1.2
   Reduced ferredoxin + NADP+ → Oxidized ferredoxin + H+ + NADPH  (cytosol)
   Genes: WP_016158827.1 or WEW_RS12715 or WP_016158131.1

14. hydrogen:ferredoxin oxidoreductase, EC 1.12.7.2
   Reduced ferredoxin → Oxidized ferredoxin + Hydrogen  (cytosol)

15. hydrogenase (ubiquinone-8: 2 protons), periplasmatic
   Hydrogen [cytosol] + 2 H+ [cytosol] + Ubiquinone-8 [cytosol] → 2 H+ [periplasm] + Ubiquinol-8 [cytosol]

16. Hydrogenase (menaquinone8: 2 protons), periplasmatic
   Hydrogen [cytosol] + 2 H+ [cytosol] + Menaquinone 8 [cytosol] → 2 H+ [periplasm] + Menaquinol 8 [cytosol]

17. Cytochrome oxidase, proton pump (Menaquinol), periplasmatic
   4 H+ [cytosol] + Menaquinol 8 [cytosol] + 0.5 O2 [cytosol] → H2O [cytosol] + 4 H+ [periplasm] + Menaquinone 8 [cytosol]

18. NADH dehydrogenase (menaquinone-8 & 0 protons), EC 1.6.5.3
   H+ + Menaquinone 8 + NADH → Menaquinol 8 + NAD+  (cytosol)
   Genes: WP_010352391.1 or WEW_RS20135

19. cytochrome oxidase bd (menaquinol-8: 2 protons), periplasmatic
   2 H+ [cytosol] + Menaquinol 8 [cytosol] + 0.5 O2 [cytosol] → H2O [cytosol] + 2 H+ [periplasm] + Menaquinone 8 [cytosol]

20. Dimethyl sulfoxide reductase (Menaquinol 8), EC 1.8.5.3
   Dimethyl sulfoxide + Menaquinol 8 → Dimethyl sulfide + H2O + Menaquinone 8  (cytosol)
   Genes: WEW_RS11390 and WEW_RS11385 and WEW_RS11380

21. Dimethyl sulfoxide reductase (Menaquinol), periplasmatic
   Dimethyl sulfoxide [periplasm] + Menaquinol 8 [cytosol] → Dimethyl sulfide [periplasm] + H2O [periplasm] + Menaquinone 8 [cytosol]

22. Ammonia-forming cytochrome c nitrite reductase, periplasmic (Menaquinol), periplasmatic
   2 H+ [periplasm] + 3 Menaquinol 8 [cytosol] + Nitrite [periplasm] → 2 H2O [periplasm] + 3 Menaquinone 8 [cytosol] + Ammonium [periplasm]

23. Nitrate reductase (Menaquinol-8), periplasmatic
   2 H+ [cytosol] + Menaquinol 8 [cytosol] + Nitrate [cytosol] → H2O [cytosol] + 2 H+ [periplasm] + Menaquinone 8 [cytosol] + Nitrite [cytosol]

24. nitrite Reductase (NADH), EC 1.7.1.15
   5 H+ + 3 NADH + Nitrite → 2 H2O + 3 NAD+ + Ammonium  (cytosol)
   Genes: 1169351.3.2787_50.peg

25. Nitrite reductase (NADP), EC 1.7.1.4
   5 H+ + 3 NADPH + Nitrite → 2 H2O + 3 NADP+ + Ammonium  (cytosol)
   Genes: 1169351.3.2787_50.peg

26. Cytochrome c nitrite reductase, EC 1.7.2.2
   6 Ferricytochrome c + 2 H2O + Ammonium ⇌ 6 Ferrocytochrome C + 8 H+ + Nitrite  (cytosol)
   Genes: WEW_RS01975

27. Respiratory nitrate reductase, periplasmic (Menaquinol), periplasmatic
   Menaquinol 8 [cytosol] + Nitrate [periplasm] → H2O [periplasm] + Menaquinone 8 [cytosol] + Nitrite [periplasm]

28. Ammonia-forming cytochrome c nitrite reductase, periplasmic (Ubiquinol), periplasmatic
   2 H+ [periplasm] + Nitrite [periplasm] + 3 Ubiquinol-8 [cytosol] → 2 H2O [periplasm] + Ammonium [periplasm] + 3 Ubiquinone-8 [cytosol]

29. Trimethylamine N-oxide reductase (menaquinol 8), EC 1.6.6.9
   H+ + Menaquinol 8 + Trimethylamine N-oxide → H2O + Menaquinone 8 + trimethylamine  (cytosol)
   Genes: WEW_RS11380 and WEW_RS11390 and WEW_RS11385

30. Trimethylamine N-oxide reductase menaquinol 8 (extracellular) irreversible, periplasmatic
   H+ [periplasm] + Menaquinol 8 [cytosol] + Trimethylamine N-oxide [periplasm] → H2O [periplasm] + Menaquinone 8 [cytosol] + trimethylamine [periplasm]

31. Trimethylamine N-oxide reductase demethylmenaquinol 8 (extracellular), periplasmatic
   2-Demethylmenaquinol 8 [cytosol] + H+ [periplasm] + Trimethylamine N-oxide [periplasm] ⇌ 2-Demethylmenaquinone 8 [cytosol] + H2O [periplasm] + trimethylamine [periplasm]

32. Hydrogenase (Demethylmenaquinone-8: 2 protons), EC 1.12.99.6
   2-Demethylmenaquinone 8 + Hydrogen → 2-Demethylmenaquinol 8  (cytosol)
   Genes: (WEW_RS20670 or WEW_RS02900) and (WEW_RS02885 or WEW_RS20665)

33. Dimethyl sulfoxide reductase (Demethylmenaquinol 8), EC 1.8.5.3
   2-Demethylmenaquinol 8 + Dimethyl sulfoxide → 2-Demethylmenaquinone 8 + Dimethyl sulfide + H2O  (cytosol)
   Genes: WEW_RS11380 and WEW_RS11385 and WEW_RS11390

34. NADH dehydrogenase (demethylmenaquinone-8 & 0 protons), EC 1.6.5.3
   2-Demethylmenaquinone 8 + H+ + NADH → 2-Demethylmenaquinol 8 + NAD+  (cytosol)
   Genes: WEW_RS20135 or WP_010352391.1

35. Dimethyl sulfoxide reductase (2-demethylmenaquinone), periplasmatic
   2-Demethylmenaquinol 8 [cytosol] + Dimethyl sulfoxide [periplasm] → 2-Demethylmenaquinone 8 [cytosol] + Dimethyl sulfide [periplasm] + H2O [periplasm]

36. Trimethylamine N-oxide reductase (demethylmenaquinol 8), EC 1.6.6.9
   2-Demethylmenaquinol 8 + H+ + Trimethylamine N-oxide → 2-Demethylmenaquinone 8 + H2O + trimethylamine  (cytosol)
   Genes: WEW_RS11385 and WEW_RS11390 and WEW_RS11380

37. NADH dehydrogenase (ubiquinone-8 ), EC 1.6.5.3
   H+ + NADH + Ubiquinone-8 → NAD+ + Ubiquinol-8  (cytosol)
   Genes: WEW_RS20135 or WP_010352391.1

38. NADH dehydrogenase (ubiquinone-8 & 3.5 protons), periplasmatic
   4.5 H+ [cytosol] + NADH [cytosol] + Ubiquinone-8 [cytosol] → 3.5 H+ [periplasm] + NAD+ [cytosol] + Ubiquinol-8 [cytosol]

39. Nitrate reductase (Ubiquinol-8), periplasmatic
   2 H+ [cytosol] + Nitrate [cytosol] + Ubiquinol-8 [cytosol] → H2O [cytosol] + 2 H+ [periplasm] + Nitrite [cytosol] + Ubiquinone-8 [cytosol]

40. Respiratory nitrate reductase, periplasmic (Ubiquinol), periplasmatic
   Nitrate [periplasm] + Ubiquinol-8 [cytosol] → H2O [periplasm] + Nitrite [periplasm] + Ubiquinone-8 [cytosol]

41. sn-glycerol 3-phosphate:quinone oxidoreductase
   Glycerol 3-phosphate + Chinone ⇌ Dihydroxyacetone phosphate + Hydroquinone  (cytosol)
   Genes: WP_000448163.1

Genes: WEW_RS11390, WEW_RS11385, WEW_RS11380, WP_016158007.1, WEW_RS20855, WEW_RS10910, WEW_RS09730, WP_016158827.1, WEW_RS12715, WP_016158131.1, WEW_RS20670, WEW_RS02900, WEW_RS02885, WEW_RS20665, WP_010352391.1, WEW_RS20135, 1169351.3.2787_50.peg, WEW_RS01975, WP_000448163.1